dZTP biosynthesis in an organism or community that the file does not name
Subsystem of filtered-Reactions.tbl (DriesClose/Validation-PaRMMoSaHN), a genome-scale metabolic model of an organism or community that the file does not name. It holds 4 reactions and 2 genes.

reaction | equation | compartment | EC | gene rule | PMID
rxn00239_c0: ATP:GMP phosphotransferase | H+ + ATP + GMP ⇌ ADP + GDP | cytosol | 2.7.4.8 | MAHDIM_11015 | -
rxn00800_c0: N6-(1,2-dicarboxyethyl)AMP AMP-lyase (fumarate-forming) | Adenylosuccinate ⇌ AMP + Fumarate | cytosol | 4.3.2.2 | MAHDIM_09255 | -
rxn03136_c0: 1-(5'-Phosphoribosyl)-5-amino-4-(N-succinocarboxamide)-imidazole AMP-lyase | SAICAR ⇌ H+ + Fumarate + AICAR | cytosol | 4.3.2.2 | MAHDIM_09255 | -
rxn01509_c0: ATP:(d)GMP phosphotransferase | H+ + ATP + dGMP ⇌ ADP + dGDP | cytosol | 2.7.4.8 | MAHDIM_11015 | -